SRR9221928.asm1 (Gibbons-Lab/2021_microbiome_course_data): Alternate Carbon and Nitrogen source, Amines and Polyamines Metabolism
Organism: an organism or community that the file does not name
6 reactions and 2 genes.
The model file names no subsystems; reactions are grouped by the subsystem or pathway that their identifiers have in BiGG, VMH, KEGG or MetaCyc, so a group may be only a fragment of its pathway.

- Betaine aldehyde + H2O + NADP+ -> Glycine betaine + 2 H+ + NADPH in the cytosol. Betaine-aldehyde dehydrogenase (EC 1.2.1.8), encoded by k141_349_231.
- Choline sulfate + H2O -> Choline + H+ + Sulfate in the cytosol. CHOLINE-SULFATASE-RXN (EC 3.1.6.6), encoded by k141_276_29.
- L-Carnitine + NAD+ -> 3 dehydrocarnitine + H+ + NADH in the cytosol. Carnitine 3 dehydrogenase, no gene assigned.
- 3 dehydrocarnitine + Succinyl-CoA -> 3 dehydrocarnitine coenzyme A + Succinate in the cytosol. 3 oxoacid CoA transferase  Succinyl CoA dehydrocarnitine, no gene assigned.
- CoA + 3 dehydrocarnitine coenzyme A <-> Acetyl-CoA + Glycine betaine coenzyme A in the cytosol. Glycine betaine CoA C acetyltransferase, no gene assigned.
- Glycine betaine coenzyme A + H2O -> CoA + Glycine betaine + H+ in the cytosol. Glycine betaine CoA thioesterase, no gene assigned.

Genes: k141_349_231, k141_276_29